# Cardiolipin Biosynthesis CL(8:0/14:0/i-17:0/a-21:0) (SMP0674787)

Organism: Rattus norvegicus
Category: Metabolite Pathway / Metabolic
Propagated by homology from SMP0230444

## Summary
Cardiolipin (CL) is an important component of the inner mitochondrial membrane where it constitutes about 20% of the total lipid composition. It is essential for the optimal function of numerous enzymes that are involved in mitochondrial energy metabolism (Wikipedia). Cardiolipin biosynthesis occurs mainly in the mitochondria, but there also exists an alternative synthesis route for CDP-diacylglycerol that takes place in the endoplasmic reticulum. This second route may supplement this pathway. All membrane-localized enzymes are coloured dark green in the image. First, dihydroxyacetone phosphate (or glycerone phosphate) from glycolysis is used by the cytosolic enzyme glycerol-3-phosphate dehydrogenase [NAD(+)] to synthesize sn-glycerol 3-phosphate. Second, the mitochondrial outer membrane enzyme glycerol-3-phosphate acyltransferase esterifies an acyl-group to the sn-1 position of sn-glycerol 3-phosphate to form 1-acyl-sn-glycerol 3-phosphate (lysophosphatidic acid or LPA). Third, the enzyme 1-acyl-sn-glycerol-3-phosphate acyltransferase converts LPA into phosphatidic acid (PA or 1,2-diacyl-sn-glycerol 3-phosphate) by esterifying an acyl-group to the sn-2 position of the glycerol backbone. PA is then transferred to the inner mitochondrial membrane to continue cardiolipin synthesis. Fourth, magnesium-dependent phosphatidate cytidylyltransferase catalyzes the conversion of PA into CDP-diacylglycerol. Fifth, CDP-diacylglycerol--glycerol-3-phosphate 3-phosphatidyltransferase synthesizes phosphatidylglycerophosphate (PGP). Sixth, phosphatidylglycerophosphatase and protein-tyrosine phosphatase dephosphorylates PGP to form phosphatidylglycerol (PG). Last, cardiolipin synthase catalyzes the synthesis of cardiolipin by transferring a phosphatidyl group from a second CDP-diacylglycerol to PG. It requires a divalent metal cation cofactor.

## References
PMID 15057822, PMID 22673903, PMID 15489334, PMID 15632090